# De Novo Triacylglycerol Biosynthesis TG(20:0/8:0/i-13:0) (SMP0109271, PW110314)

Organism: Bos taurus
Category: Metabolite Pathway / Metabolic
Propagated by homology from SMP0033914

## Summary
A triglyceride (TG, triacylglycerol, TAG, or triacylglyceride) is an ester derived from glycerol and three fatty acids. Triglycerides are the main constituents of body fat in humans and other animals, as well as vegetable fat. They are also present in the blood to enable the bidirectional transference of adipose fat and blood glucose from the liver, and are a major component of human skin oils (Wikipedia). De novo biosynthesis of triglycerides is also known as the phosphatidic acid pathway, and it is mainly associated with the liver and adipose tissue. All membrane-localized enzymes are coloured dark green in the image. First, dihydroxyacetone phosphate (or glycerone phosphate) from glycolysis is used by the cytosolic enzyme glycerol-3-phosphate dehydrogenase [NAD(+)] to synthesize sn-glycerol 3-phosphate. Second, the mitochondrial outer membrane enzyme glycerol-3-phosphate acyltransferase esterifies an acyl-group to the sn-1 position of sn-glycerol 3-phosphate to form 1-acyl-sn-glycerol 3-phosphate (lysophosphatidic acid or LPA). The next three steps are localized to the endoplasmic reticulum membrane. The enzyme 1-acyl-sn-glycerol-3-phosphate acyltransferase converts LPA into phosphatidic acid (1,2-diacyl-sn-glycerol 3-phosphate) by esterifying an acyl-group to the sn-2 position of the glycerol backbone. Next, magnesium-dependent phosphatidate phosphatase catalyzes the conversion of phosphatidic acid into diacylglycerol. Last, the enzyme diacylglycerol O-acyltransferase synthesizes triacylglycerol from diacylglycerol and a fatty acyl-CoA.

## Proteins
Glycerol-3-phosphate dehydrogenase [NAD(+)], cytoplasmic (GPD1, Q5EA88); Dihydroxyacetone phosphate acyltransferase (GNPAT, A4IF87); Lipin 1 (LPIN1, E1BPE8); Diacylglycerol O-acyltransferase 1 (DGAT1, Q8MK44); 1-acyl-sn-glycerol-3-phosphate acyltransferase alpha (AGPAT1, Q95JH2)

## Metabolites
Coenzyme A; DG(20:0/8:0/0:0); Dihydroxyacetone phosphate; Eicosanoyl-CoA; Glycerol 3-phosphate; Hydrogen Ion; Isotridecanoyl-CoA; LPA(20:0/0:0); NAD; NADH; Octanoyl-CoA; PA(20:0/8:0); Phosphate; TG(20:0/8:0/i-13:0); Water

## Reactions and transport
1. NADH + Dihydroxyacetone phosphate + Hydrogen Ion => NAD + Glycerol 3-phosphate; enzyme: Glycerol-3-phosphate dehydrogenase [NAD(+)], cytoplasmic (GPD1)
2. Eicosanoyl-CoA + Glycerol 3-phosphate => Coenzyme A + LPA(20:0/0:0); enzyme: Dihydroxyacetone phosphate acyltransferase (GNPAT)
3. Transport: LPA(20:0/0:0) [Mitochondrial Outer Membrane] => LPA(20:0/0:0) [Endoplasmic Reticulum Membrane]
4. LPA(20:0/0:0) + Octanoyl-CoA => Coenzyme A + PA(20:0/8:0); enzyme: 1-acyl-sn-glycerol-3-phosphate acyltransferase alpha (AGPAT1)
5. Water + PA(20:0/8:0) => DG(20:0/8:0/0:0) + Phosphate; enzyme: Lipin 1 (LPIN1)
6. DG(20:0/8:0/0:0) + Isotridecanoyl-CoA => Coenzyme A + TG(20:0/8:0/i-13:0); enzyme: Diacylglycerol O-acyltransferase 1 (DGAT1)

## Linked pathways
Glycolysis via Dihydroxyacetone phosphate

## References
PMID 8944226, PMID 16305752, PMID 11860120, PMID 19393038, PMID 11827942, PMID 12077321